One subsystem of SRR9275439.asm1 (Gibbons-Lab/2021_microbiome_course_data), a genome-scale metabolic model of an organism or community that the file does not name: 3 reactions and 2 genes.
The model file names no subsystems; reactions are grouped by the subsystem or pathway that their identifiers have in BiGG, VMH, KEGG or MetaCyc, so a group may be only a fragment of its pathway.

- Acetamide + H2O → Acetate + Ammonium in the cytosol. Amidase (EC 3.5.1.4), encoded by k141_63_42.
- Choline + NAD+ → Betaine aldehyde + H+ + NADH in the cytosol. Choline dehydrogenase (EC 1.1.1.1), encoded by k141_66_29.
- H+ + Ammonium hydroxide ⇌ H2O + Ammonium in the cytosol. NH4OH dissociation, no gene assigned.

Genes: k141_63_42, k141_66_29

Subsystem: Other Amino Acid Metabolism